One subsystem of SRR9222296.asm1 (Gibbons-Lab/2021_microbiome_course_data), a genome-scale metabolic model of an organism or community that the file does not name: 112 reactions and 96 genes.
The model file names no subsystems; reactions are grouped by the subsystem or pathway that their identifiers have in BiGG, VMH, KEGG or MetaCyc, so a group may be only a fragment of its pathway.

1. 1,3-propanediol dehydrogenase
   3-Hydroxypropanal + H+ + NADPH <=> 1,3-Propanediol + NADP+  (cytosol)
   Genes: k79_93_80

2. 2-dehydro-3-deoxy-D-arabinonate Aldolase
   2-dehydro-3-deoxy-D-arabinonate <=> Glycolaldehyde + Pyruvate  (cytosol)
   Genes: k79_96_27

3. 2-dehydro-D-gluconate reductase (NADH)
   2-Dehydro-D-gluconate + H+ + NADH => D-Gluconate + NAD+  (cytosol)

4. 5-keto-D-gluconate 5-reductase
   D-Gluconate + NAD+ <=> 5-Dehydro-D-gluconate + H+ + NADH  (cytosol)
   Genes: k79_14_16

5. Gluconokinase, EC 2.7.1.12
   ATP + D-Gluconate => 6-Phospho-D-gluconate + ADP + H+  (cytosol)
   Genes: k79_22_98

6. Alpha-amylase (periplasm)
   1,4-alpha-D-glucan => Maltohexaose  (periplasm)
   Genes: k79_12_10 or k79_73_102

7. Arbutin 6-phosphate glucohydrolase, EC 3.2.1.86
   Arbutin 6-phosphate + H2O => D-Glucose 6-phosphate + Hydroquinone  (cytosol)
   Genes: k79_100_28 or k79_123_50 or k79_52_105 or (k79_100_28 and k79_52_105)

8. Phosphoglucomutase, EC 5.4.2.2, 5.4.2.5, 5.4.2.8
   D-Glucose 1-phosphate <=> D-Glucose 6-phosphate  (cytosol)
   Genes: k79_0_9 or k79_117_19 or k79_117_26 or k79_73_111 or k79_73_66

9. N-acetylmuramate 6-phosphate hydrolase, EC 4.2.1.126
   N-acetylmuramate 6-phosphate + H2O => N-Acetyl-D-glucosamine 6-phosphate + D-Lactate  (cytosol)

10. N-acetylglucosamine-6-phosphate deacetylase, EC 3.5.1.25
   N-Acetyl-D-glucosamine 6-phosphate + H2O => Acetate + D-Glucosamine 6-phosphate  (cytosol)
   Genes: k79_73_197 or k79_99_22

11. Glucosamine-6-phosphate deaminase, EC 3.5.99.6
   D-Glucosamine 6-phosphate + H2O => D-Fructose 6-phosphate + Ammonium  (cytosol)
   Genes: k79_73_198 or k79_96_23

12. Allulose 6-phosphate epimerase, EC 5.1.3.-
   Allulose 6-phosphate <=> D-Fructose 6-phosphate  (cytosol)
   Genes: k79_101_6

13. D-fructose 6-phosphate phosphatase
   D-Fructose 6-phosphate + H2O => D-Fructose + Phosphate  (cytosol)
   Genes: k79_109_8 or k79_123_78 or k79_79_37

14. Hexokinase (D-fructose:ATP), EC 2.7.1.1, 2.7.1.4
   ATP + D-Fructose => ADP + D-Fructose 6-phosphate + H+  (cytosol)
   Genes: k79_105_12 or k79_105_13 or k79_63_5 or k79_94_47

15. Mannose-6-phosphate isomerase, EC 5.3.1.8
   D-Mannose 6-phosphate <=> D-Fructose 6-phosphate  (cytosol)
   Genes: k79_111_2

16. Sorbitol-6-phosphate dehydrogenase, EC 1.1.1.140
   NAD+ + D-Sorbitol 6-phosphate <=> D-Fructose 6-phosphate + H+ + NADH  (cytosol)

17. N-acetylmannosamine 6-phosphate epimerase, EC 5.1.3.9
   N-Acetyl-D-mannosamine 6-phosphate <=> N-Acetyl-D-glucosamine 6-phosphate  (cytosol)
   Genes: k79_96_17

18. N-Acetylneuraminate lyase, EC 4.1.3.3
   N-Acetylneuraminate => N-Acetyl-D-mannosamine + Pyruvate  (cytosol)
   Genes: k79_96_27

19. N-acetyl-D-mannosamine kinase, EC 2.7.1.60
   N-Acetyl-D-mannosamine + ATP => N-Acetyl-D-mannosamine 6-phosphate + ADP + H+  (cytosol)
   Genes: k79_105_13 or k79_96_24

20. Alcohol dehydrogenase (methanol), EC 1.1.1.244
   Methanol + NAD+ <=> Formaldehyde + H+ + NADH  (cytosol)
   Genes: k79_123_55

21. Alcohol dehydrogenase (butanol), EC 1.1.1.-
   Butanol + NAD+ <=> Butanal + H+ + NADH  (cytosol)
   Genes: k79_108_34 or k79_123_55

22. Aldehyde dehydrogenase (butanal, NAD)
   Butanal + H2O + NAD+ => Butyrate (n-C4:0) + 2 H+ + NADH  (cytosol)
   Genes: k79_101_63

23. Acetyl-CoA:butyrate-CoA transferase, EC 2.8.3.8
   Acetyl-CoA + Butyrate (n-C4:0) => Acetate + Butanoyl-CoA  (cytosol)

24. Aldehyde dehydrogenase (phenylacetaldehyde, NAD), EC 1.2.1.39, 1.2.1.5
   H2O + NAD+ + Phenylacetaldehyde <=> 2 H+ + NADH + Phenylacetic acid  (cytosol)
   Genes: k79_101_63

25. Aldehyde dehydrogenase (propanal, NADP)
   H2O + NADP+ + Propanal => 2 H+ + NADPH + Propionate (n-C3:0)  (cytosol)
   Genes: k79_93_80

26. Propionate kinase, EC 2.7.2.15
   ADP + Propanoyl phosphate <=> ATP + Propionate (n-C3:0)  (cytosol)
   Genes: k79_96_87

27. Allose kinase, EC 2.7.1.55
   D-Allose + ATP => ADP + D-Allose 6-phosphate + H+  (cytosol)
   Genes: k79_2_32

28. Allose 6-phosphate isomerase, EC 5.3.1.6
   D-Allose 6-phosphate <=> Allulose 6-phosphate  (cytosol)
   Genes: k79_115_5

29. Allantoate amidohydrolase, EC 3.5.3.9
   Allantoate + 2 H2O + 2 H+ => CO2 + 2 Ammonium + (-)-Ureidoglycolate  (cytosol)

30. Altronate hydrolase, EC 4.2.1.7
   D-Altronate => 2-Dehydro-3-deoxy-D-gluconate + H2O  (cytosol)
   Genes: k79_14_10

31. 2-dehydro-3-deoxygluconokinase, EC 2.7.1.178, 2.7.1.45
   2-Dehydro-3-deoxy-D-gluconate + ATP => 2-Dehydro-3-deoxy-D-gluconate 6-phosphate + ADP + H+  (cytosol)
   Genes: k79_14_15

32. L-ascorbate 6-phosphate lactonase, EC 3.1.1.-
   L-ascorbate-6-phosphate + H2O => 3-keto-L-gulonate-6-phosphate + H+  (cytosol)

33. 3-keto-L-gulonate 6-phosphate decarboxylase, EC 4.1.1.85
   3-keto-L-gulonate-6-phosphate + H+ => CO2 + L-Xylulose 5-phosphate  (cytosol)

34. L-xylulose 5-phosphate 3-epimerase, EC 5.-.-.-, 5.1.3.22
   L-Xylulose 5-phosphate => L-Ribulose 5-phosphate  (cytosol)

35. L-ribulose-phosphate 4-epimerase, EC 5.1.3.4
   L-Ribulose 5-phosphate <=> D-Xylulose 5-phosphate  (cytosol)
   Genes: k79_101_6

36. 6-phospho-beta-glucosidase
   6-Phospho-beta-D-glucosyl-(1,4)-D-glucose + H2O => D-Glucose 6-phosphate + D-Glucose  (cytosol)
   Genes: k79_100_28 or k79_123_50 or k79_52_105

37. 3,5-cyclic-nucleotide phosphodiesterase
   Cyclic diguanosine monophosphate + H2O => 5-Phosphoguanylyl(3->5)guanosine + H+  (cytosol)
   Genes: k79_104_7 or k79_29_21 or k79_37_61 or k79_46_6 or k79_98_67

38. Cytidine hydrolase, EC 3.2.2.3, 3.2.2.8
   Cytidine + H2O => Cytosine + D-Ribose  (cytosol)
   Genes: k79_73_128

39. Ribokinase, EC 2.7.1.15
   ATP + D-Ribose => ADP + H+ + Alpha-D-Ribose 5-phosphate  (cytosol)
   Genes: k79_104_15 or k79_63_5 or k79_94_47

40. Phosphopentomutase, EC 5.4.2.2, 5.4.2.7
   Alpha-D-Ribose 1-phosphate <=> Alpha-D-Ribose 5-phosphate  (cytosol)
   Genes: k79_0_9 or k79_109_46 or k79_73_66

41. Ribose 5-phosphate phosphatase
   H2O + Alpha-D-Ribose 5-phosphate => Phosphate + D-Ribose  (cytosol)
   Genes: k79_109_8 or k79_123_78 or k79_79_37

42. Diacetylchitobiose-6-phosphate hydrolase
   Diacetylchitobiose-6-phosphate + H2O => N-Acetyl-D-glucosamine 6-phosphate + N-Acetyl-D-glucosamine  (cytosol)
   Genes: k79_100_28

43. 2,5-diketo-D-gluconate reductase
   2,5-diketo-D-gluconate + H+ + NADPH => 2-Dehydro-L-gulonate + NADP+  (cytosol)
   Genes: k79_52_102 or k79_74_20

44. 2-Dehydro-L-gulonate reductase to gluconate (NADH)
   2-Dehydro-L-gulonate + H+ + NADH => D-Gluconate + NAD+  (cytosol)

45. Deoxyribokinase, EC 2.7.1.15
   ATP + Deoxyribose => 2-Deoxy-D-ribose 5-phosphate + ADP + H+  (cytosol)
   Genes: k79_104_15 or k79_63_5 or k79_94_47

46. Deoxyribose-phosphate aldolase, EC 4.1.2.4
   2-Deoxy-D-ribose 5-phosphate => Acetaldehyde + Glyceraldehyde 3-phosphate  (cytosol)
   Genes: k79_82_62

47. Aldehyde dehydrogenase (acetaldehyde, NAD), EC 1.2.1.3, 1.2.1.5
   Acetaldehyde + H2O + NAD+ => Acetate + 2 H+ + NADH  (cytosol)
   Genes: k79_101_63

48. Aldehyde dehydrogenase (acetaldehyde, NADP), EC 1.2.1.-, 1.2.1.4, 1.2.1.5
   Acetaldehyde + H2O + NADP+ => Acetate + 2 H+ + NADPH  (cytosol)
   Genes: k79_101_63 or k79_90_3 or k79_93_80

49. Glyceraldehyde-3-phosphate phosphatase
   Glyceraldehyde 3-phosphate + H2O => D-Glyceraldehyde + Phosphate  (cytosol)
   Genes: k79_73_111

50. Alcohol dehydrogenase (glycerol), EC 1.1.1.21, 1.1.1.72
   D-Glyceraldehyde + H+ + NADH <=> Glycerol + NAD+  (cytosol)
   Genes: k79_108_34 or k79_123_55 or k79_37_14 or k79_93_80

51. Glycerol dehydrogenase, EC 1.1.1.6
   Glycerol + NAD+ => Dihydroxyacetone + H+ + NADH  (cytosol)
   Genes: k79_69_9

52. Dihydroxyacetone phosphotransferase, EC 2.7.1.121
   Dihydroxyacetone + Phosphoenolpyruvate => Dihydroxyacetone phosphate + Pyruvate  (cytosol)
   Genes: k79_96_73 or (k79_96_73 and k79_96_74)

53. Alkaline phosphatase, EC 3.1.3.1, 3.1.3.2
   Dihydroxyacetone phosphate + H2O => Dihydroxyacetone + Phosphate  (cytosol)
   Genes: k79_101_72

54. Glycerol-3-phosphate dehydrogenase (NADP), EC 1.1.1.94
   Glycerol 3-phosphate + NADP+ <=> Dihydroxyacetone phosphate + H+ + NADPH  (cytosol)
   Genes: k79_82_27

55. Tagatose-bisphosphate aldolase, EC 4.1.2.40
   D-Tagatose 1,6-biphosphate <=> Dihydroxyacetone phosphate + Glyceraldehyde 3-phosphate  (cytosol)
   Genes: k79_22_13

56. Glycerol kinase, EC 2.7.1.30
   ATP + Glycerol => ADP + Glycerol 3-phosphate + H+  (cytosol)
   Genes: k79_56_45

57. Glycerol-3-phosphatase, EC 3.1.3.2, 3.1.3.21
   Glycerol 3-phosphate + H2O => Glycerol + Phosphate  (cytosol)
   Genes: k79_109_8 or k79_123_78 or k79_12_13

58. Phosphopentomutase 2 (deoxyribose), EC 5.4.2.7
   2-Deoxy-D-ribose 1-phosphate <=> 2-Deoxy-D-ribose 5-phosphate  (cytosol)
   Genes: k79_109_46

59. D-fructose 1-phosphate phosphatase
   D-Fructose 1-phosphate + H2O => D-Fructose + Phosphate  (cytosol)
   Genes: k79_109_8 or k79_79_37

60. Beta-fructofuranosidase, EC 3.2.1.26
   H2O + Sucrose 6-phosphate => D-Fructose + D-Glucose 6-phosphate  (cytosol)
   Genes: k79_100_17 or k79_63_4 or k79_94_48

61. Fructose-1-phosphate kinase, EC 2.7.1.56
   ATP + D-Fructose 1-phosphate => ADP + D-Fructose 1,6-bisphosphate + H+  (cytosol)
   Genes: k79_115_29 or k79_123_31 or k79_29_30

62. Glycerol 2-phosphate phosphatase (periplasmic), EC 3.1.3.19
   Glycerol 2-phosphate + H2O => Glycerol + Phosphate  (periplasm)
   Genes: k79_101_72

63. Galactarate dehydratase, EC 4.2.1.42
   D-Galactarate => 5-Dehydro-4-deoxy-D-glucarate + H2O  (cytosol)
   Genes: k79_14_10

64. 5-dehydro-4-deoxyglucarate aldolase, EC 4.1.2.20
   5-Dehydro-4-deoxy-D-glucarate => 2-Hydroxy-3-oxopropanoate + Pyruvate  (cytosol)

65. Tartronate semialdehyde reductase, EC 1.1.1.60
   2-Hydroxy-3-oxopropanoate + H+ + NADH <=> (R)-Glycerate + NAD+  (cytosol)
   Genes: k79_96_69

66. A-galactosidase (melibiose), EC 3.2.1.22
   H2O + Melibiose => D-Galactose + D-Glucose  (cytosol)
   Genes: k79_100_28 or k79_12_10 or k79_52_15

67. Galactokinase, EC 2.7.1.6
   ATP + D-Galactose <=> ADP + Alpha-D-Galactose 1-phosphate + H+  (cytosol)
   Genes: k79_56_50

68. Galactitol-1-phosphate dehydrogenase, EC 1.1.1.251
   Galactitol 1-phosphate + NAD+ <=> H+ + NADH + D-Tagatose 6-phosphate  (cytosol)

69. Phosphofructokinase, EC 2.7.1.11, 2.7.1.144, 2.7.1.56
   ATP + D-Tagatose 6-phosphate => ADP + H+ + D-Tagatose 1,6-biphosphate  (cytosol)
   Genes: k79_115_29 or k79_29_30 or k79_94_47 or k79_96_84

70. Glucuronate isomerase (D-galacturonate), EC 5.3.1.12
   D-Galacturonate <=> D-Tagaturonate  (cytosol)
   Genes: k79_14_8

71. Tagaturonate reductase, EC 1.1.1.58
   D-Altronate + NAD+ <=> H+ + NADH + D-Tagaturonate  (cytosol)
   Genes: k79_14_9

72. Hydroxypyruvate reductase (NADH), EC 1.1.1.26, 1.1.1.29, 1.1.1.81
   H+ + Hydroxypyruvate + NADH => (R)-Glycerate + NAD+  (cytosol)
   Genes: k79_52_33 or k79_74_10

73. Acetyl-CoA:hexanoate-CoA transferase, EC 2.8.3.8
   Acetyl-CoA + Hexanoate (n-C6:0) => Acetate + Hexanoyl-CoA (n-C6:0CoA)  (cytosol)

74. Myo-Inositol:oxygen oxidoreductase, EC 1.13.99.1
   Myo-Inositol + O2 <=> D-Glucuronate + H2O + H+  (cytosol)

75. Glucuronate isomerase (D-glucuronate), EC 5.3.1.12
   D-Glucuronate <=> D-Fructuronate  (cytosol)
   Genes: k79_14_8

76. B-galactosidase, EC 3.2.1.108, 3.2.1.23
   H2O + Lactose => D-Galactose + D-Glucose  (cytosol)
   Genes: k79_123_81 or k79_75_1

77. B-galactosidase, EC 3.2.1.108, 3.2.1.23
   H2O + Lactose => D-Galactose + D-Glucose  (periplasm)
   Genes: k79_73_146

78. Lactaldehyde dehydrogenase, EC 1.2.1.22
   H2O + L-Lactaldehyde + NAD+ => 2 H+ + L-Lactate + NADH  (cytosol)
   Genes: k79_101_63

79. Lacaldehyde reductase (S-propane-1,2-diol forming), EC 1.1.1.77
   H+ + L-Lactaldehyde + NADH <=> (S)-Propane-1,2-diol + NAD+  (cytosol)
   Genes: k79_101_63 or k79_123_55

80. 2-O-alpha-mannosyl-6-phosphate-D-glycerate hydrolase, EC 3.2.1.170
   H2O + 2(alpha-D-Mannosyl-6-phosphate)-D-glycerate => (R)-Glycerate + D-Mannose 6-phosphate  (cytosol)
   Genes: k79_105_8

81. Mannose 6-phosphate phosphatase
   H2O + D-Mannose 6-phosphate => D-Mannose + Phosphate  (cytosol)
   Genes: k79_109_8 or k79_123_78 or k79_73_111 or k79_79_37

82. Hexokinase (D-mannose:ATP), EC 2.7.1.1, 2.7.1.7
   ATP + D-Mannose => ADP + H+ + D-Mannose 6-phosphate  (cytosol)
   Genes: k79_96_24

83. Phosphomannomutase, EC 5.4.2.8
   D-Mannose 1-phosphate <=> D-Mannose 6-phosphate  (cytosol)
   Genes: k79_0_9 or k79_73_66

84. 3-Methylbutanoyl-CoA:(acceptor) 2,3-oxidoreductase, EC 1.3.8.4, 1.3.8.7, 1.3.99.10
   FAD + Isovaleryl-CoA <=> 3-Methylbut-2-enoyl-CoA + FADH2  (cytosol)

85. 2-methylcitrate dehydratase, EC 4.2.1.79
   2-Methylcitrate => Cis-2-Methylaconitate + H2O  (cytosol)

86. 2-methylisocitrate dehydratase, EC 4.2.1.99
   Cis-2-Methylaconitate + H2O <=> Methylisocitrate  (cytosol)
   Genes: k79_89_69

87. Maltodextrin glucosidase (maltoheptaose), EC 3.2.1.20
   H2O + Maltoheptaose => D-Glucose + Maltohexaose  (cytosol)
   Genes: k79_12_10 or k79_54_27

88. Maltodextrin glucosidase (maltohexaose), EC 3.2.1.20
   H2O + Maltohexaose => D-Glucose + Maltopentaose  (cytosol)
   Genes: k79_12_10 or k79_54_27

89. Maltodextrin glucosidase (maltopentaose), EC 3.2.1.20, 3.2.1.74
   H2O + Maltopentaose => D-Glucose + Maltotetraose  (cytosol)
   Genes: k79_12_10 or k79_54_27

90. Maltodextrin glucosidase (maltotetraose)
   H2O + Maltotetraose => D-Glucose + Maltotriose  (cytosol)
   Genes: k79_12_10 or k79_54_27 or k79_73_102

91. Maltodextrin glucosidase (maltotriose), EC 3.2.1.20
   H2O + Maltotriose => D-Glucose + Maltose  (cytosol)
   Genes: k79_12_10 or k79_54_27 or k79_73_102

92. Maltose trehalose isomerase, EC 5.4.99.16
   Trehalose <=> Maltose  (cytosol)
   Genes: k79_109_50 or k79_123_58 or k79_43_1

93. Maltodextrin phosphorylase (maltopentaose), EC 2.4.1.1
   Maltopentaose + Phosphate <=> D-Glucose 1-phosphate + Maltotetraose  (cytosol)
   Genes: k79_56_17

94. Maltodextrin phosphorylase (maltohexaose), EC 2.4.1.1
   Maltohexaose + Phosphate <=> D-Glucose 1-phosphate + Maltopentaose  (cytosol)
   Genes: k79_56_17

95. Maltodextrin phosphorylase (maltoheptaose), EC 2.4.1.1
   Maltoheptaose + Phosphate <=> D-Glucose 1-phosphate + Maltohexaose  (cytosol)
   Genes: k79_56_17

96. 2-Oxobutanoate formate lyase, EC 2.3.1.54
   2-Oxobutanoate + CoA => Formate + Propanoyl-CoA  (cytosol)
   Genes: k79_73_187 or k79_79_40 or k79_79_41 or (k79_79_40 and k79_79_41)

97. Phosphate acetyltransferase, EC 2.3.1.222, 2.3.1.8
   Phosphate + Propanoyl-CoA => CoA + Propanoyl phosphate  (cytosol)
   Genes: k79_37_46 or k79_79_28

98. Phosphoglycolate phosphatase, EC 3.1.3.18
   2-Phosphoglycolate + H2O => Glycolate + Phosphate  (cytosol)
   Genes: k79_100_18 or k79_117_19 or k79_73_111

99. Propane-1,2-diol:NADP+ 1-oxidoreductase, EC 1.1.1
   H+ + D-Lactaldehyde + NADPH => (R)-Propane-1,2-diol + NADP+  (cytosol)
   Genes: k79_52_102 or k79_74_20

100. Ribose 5-phosphate phosphatase
   H2O + Alpha-D-Ribose 5-phosphate => Phosphate + D-Ribose  (periplasm)
   Genes: k79_101_72

101. Sucrose hydrolyzing enzyme, EC 2.4.1.10, 2.4.1.4, 2.4.1.9, 3.2.1.10, 3.2.1.20, 3.2.1.26, 3.2.1.48
   H2O + Sucrose => D-Fructose + D-Glucose  (cytosol)
   Genes: k79_100_17 or k79_109_50 or k79_54_27 or k79_63_4 or k79_73_110

102. D Tagatose 1 phosphate kinase
   ATP + D-Tagatose-1-phosphate => ADP + 3 H+ + D-Tagatose 1,6-biphosphate  (cytosol)
   Genes: k79_123_31 or k79_94_47

103. Trehalose-6-phosphate hydrolase, EC 3.2.1.122, 3.2.1.93
   H2O + Alpha,alpha'-Trehalose 6-phosphate => D-Glucose 6-phosphate + D-Glucose  (cytosol)
   Genes: k79_123_58 or k79_54_27

104. Trehalose-phosphatase, EC 3.1.3.12
   H2O + Alpha,alpha'-Trehalose 6-phosphate => Phosphate + Trehalose  (cytosol)
   Genes: k79_96_87

105. UDPglucose 4-epimerase, EC 5.1.3.2
   UDPglucose <=> UDPgalactose  (cytosol)
   Genes: k79_14_18 or k79_56_48 or k79_93_108

106. UDPglucose pyrophosphohydrolase, EC 3.6.1.45, 3.6.1.8, 3.6.1.9
   H2O + UDPglucose => D-Glucose 1-phosphate + 2 H+ + UMP  (periplasm)
   Genes: k79_109_79

107. Uridine hydrolase, EC 3.2.2.3
   H2O + Uridine => D-Ribose + Uracil  (cytosol)
   Genes: k79_73_128

108. Gamma-glutamyl-gamma aminobutyric acid dehydrogenase, EC 1.2.1.-
   Gamma-glutamyl-gamma-butyraldehyde + H2O + NADP+ <=> Gamma-glutamyl-gamma aminobutyric acid + 2 H+ + NADPH  (cytosol)

109. Gamma-glutamyl-gamma-aminobutyric acid hydrolase, EC 3.5.1.94
   Gamma-glutamyl-gamma aminobutyric acid + H2O => 4-Aminobutanoate + L-Glutamate  (cytosol)

110. Gamma glutamyl putrescine synthase, EC 6.3.1.11
   ATP + L-Glutamate + Putrescine => ADP + Gamma-glutamyl-putrescine + H+ + Phosphate  (cytosol)
   Genes: k79_37_40

111. Gamma glutamyl putrescine oxidase
   Gamma-glutamyl-putrescine + H2O + O2 => Gamma-glutamyl-gamma-butyraldehyde + Hydrogen peroxide + Ammonium  (cytosol)
   Genes: k79_14_45

112. Glycine transaminase, EC 2.6.1.4, 2.6.1.44
   L-Glutamate + Glyoxylate => 2-Oxoglutarate + Glycine  (cytosol)
   Genes: k79_79_2

Genes: k79_93_80, k79_96_27, k79_14_16, k79_12_10, k79_73_102, k79_100_28, k79_123_50, k79_52_105, k79_73_197, k79_99_22, k79_123_55, k79_108_34, k79_37_14, k79_101_63, k79_90_3, k79_101_72, k79_2_32, k79_115_5, k79_101_6, k79_14_10, k79_96_17, k79_105_13, k79_96_24, k79_104_7, k79_29_21, k79_37_61, k79_46_6, k79_98_67, k79_73_128, k79_14_15, k79_96_73, k79_96_74, k79_52_102, k79_74_20, k79_104_15, k79_63_5, k79_94_47, k79_82_62, k79_109_8, k79_79_37, k79_123_78, k79_100_17, k79_63_4, k79_94_48, k79_115_29, k79_123_31, k79_29_30, k79_82_27, k79_12_13, k79_73_198, k79_96_23, k79_56_50, k79_52_15, k79_73_111, k79_14_45, k79_37_40, k79_69_9, k79_56_45, k79_79_2, k79_22_98, k79_14_8, k79_105_12, k79_52_33, k79_74_10, k79_123_81, k79_75_1, k79_73_146, k79_111_2, k79_105_8, k79_89_69, k79_54_27, k79_56_17, k79_109_50, k79_123_58, k79_43_1, k79_73_187, k79_79_40, k79_79_41, k79_96_84, k79_100_18, k79_117_19, k79_0_9, k79_117_26, k79_73_66, k79_96_87, k79_109_46, k79_37_46, k79_79_28, k79_73_110, k79_14_9, k79_22_13, k79_96_69, k79_14_18, k79_56_48, k79_93_108, k79_109_79

Subsystem: Alternate Carbon Metabolism